A KEGG organism pathway
Organism: Escherichia coli O18:K1:H7 IHE3034 (ExPEC) (Prokaryotes > Bacteria > Enterobacteria > Escherichia)
Genes are placed on KEGG's reference pathway by orthology. The organism may not use every step.

[Reaction sequence 1]
1) Sulfate <=> Adenylyl sulfate. ATP + Sulfate <=> Diphosphate + Adenylyl sulfate (R00529, EC 2.7.7.4). Catalysed by sulfate adenylyltransferase subunit 1: cysN (ECOK1_3130); sulfate adenylyltransferase subunit 2: cysD (ECOK1_3131).
2) Adenylyl sulfate => 3'-Phosphoadenylyl sulfate. ATP + Adenylyl sulfate <=> ADP + 3'-Phosphoadenylyl sulfate (R00509, EC 2.7.1.25). Catalysed by adenylylsulfate kinase: cysC (ECOK1_3129).
3) 3'-Phosphoadenylyl sulfate => Sulfite. Thioredoxin + 3'-Phosphoadenylyl sulfate <=> Thioredoxin disulfide + Sulfite + Adenosine 3',5'-bisphosphate (R02021, EC 1.8.4.8). Catalysed by phosphoadenosine phosphosulfate reductase: cysH (ECOK1_3133).
4) Sulfite <=> Hydrogen sulfide. Hydrogen sulfide + 3 NADP+ + 3 H2O <=> Sulfite + 3 NADPH + 3 H+ (R00858, EC 1.8.1.2). Catalysed by sulfite reductase (NADPH) flavoprotein alpha-component: cysJ (ECOK1_3135); sulfite reductase (NADPH) hemoprotein beta-component: cysI (ECOK1_3134).

[Reaction sequence 2]
1) L-Serine => O-Acetyl-L-serine. L-Serine + Acetyl-CoA <=> O-Acetyl-L-serine + CoA (R00586, EC 2.3.1.30). Catalysed by serine O-acetyltransferase: cysE (ECOK1_4051).
2) O-Acetyl-L-serine + Hydrogen sulfide => L-Cysteine. O-Acetyl-L-serine + Hydrogen sulfide <=> L-Cysteine + Acetate (R00897, EC 2.5.1.47). Catalysed by cysteine synthase: cysK (ECOK1_2731).

[Further reactions]
- 3'-Phosphoadenylyl sulfate => Adenylyl sulfate. 3'-Phosphoadenylyl sulfate + H2O <=> Adenylyl sulfate + Orthophosphate (R00508, EC 3.1.3.7). Catalysed by 3'(2'), 5'-bisphosphate nucleotidase: cysQ (ECOK1_4735).
- O-Succinyl-L-homoserine + Hydrogen sulfide => Succinate + L-Homocysteine. O-Succinyl-L-homoserine + Hydrogen sulfide <=> L-Homocysteine + Succinate (R01288, EC 2.5.1.48). Catalysed by cystathionine gamma-synthase: metB (ECOK1_4407).
- Dimethyl sulfoxide => Dimethyl sulfide. Dimethyl sulfide + Menaquinone + H2O <=> Dimethyl sulfoxide + Menaquinol (R09501, EC 1.8.5.3). Catalysed by anaerobic dimethyl sulfoxide reductase subunit A: dmsA (ECOK1_0919); anaerobic dimethyl sulfoxide reductase subunit B: dmsB_1 (ECOK1_0920); anaerobic dimethyl sulfoxide reductase subunit C: dmsC (ECOK1_0921).
- Thiosulfate => Sulfite. Thiosulfate + Cyanide ion <=> Sulfite + Thiocyanate (R01931, EC 2.8.1.1). Catalysed by thiosulfate/3-mercaptopyruvate sulfurtransferase: sseA (ECOK1_2869); thiosulfate sulfurtransferase: glpE (ECOK1_3840).
- Thiosulfate <=> Hydrogen sulfide + Sulfite. Thiosulfate + Menaquinol <=> Sulfite + Hydrogen sulfide + Menaquinone (R10149, EC 1.8.5.5). Catalysed by thiosulfate reductase cytochrome b subunit: ECOK1_1790.
- L-Homoserine => O-Succinyl-L-homoserine. Succinyl-CoA + L-Homoserine <=> CoA + O-Succinyl-L-homoserine (R01777, EC 2.3.1.46). Catalysed by homoserine O-succinyltransferase/O-acetyltransferase: metA (ECOK1_4490).
- Taurine => Sulfite. Taurine + 2-Oxoglutarate + Oxygen <=> Sulfite + Aminoacetaldehyde + Succinate + CO2 (R05320, EC 1.14.11.17). Catalysed by taurine dioxygenase: tauD (ECOK1_0350).
- Alkanesulfonate => Sulfite. Alkanesulfonate + Reduced FMN + Oxygen <=> Aldehyde + FMN + Sulfite + H2O (R07210, EC 1.14.14.5). Catalysed by FMN reductase: ECOK1_1004; alkanesulfonate monooxygenase: ssuD (ECOK1_1002).
- Methanesulfonic acid => Sulfite. Methanesulfonic acid + Reduced FMN + Oxygen <=> FMN + Sulfite + H2O + Formaldehyde (R10206, EC 1.14.14.34, 1.14.14.5). Catalysed by FMN reductase: ECOK1_1004; alkanesulfonate monooxygenase: ssuD.

[Other genes on the map]
- cysP (ECOK1_2741): sulfate/thiosulfate ABC transporter, periplasmic sulfate/thiosulfate-binding protein [K02048]
- sbp (ECOK1_4385): sulfate-binding protein [K23163]
- cysT (ECOK1_2740): sulfate ABC transporter, permease protein CysT [K02046]
- cysW (ECOK1_2739): sulfate/thiosulfate ABC transporter, permease protein CysW [K02047]
- cysA (ECOK1_2738): sulfate/thiosulfate ABC transporter, ATP-binding protein [K02045; EC 7.3.2.3]
- tauA (ECOK1_0347): taurine ABC transporter, periplasmic taurine-binding protein [K15551]
- tauC (ECOK1_0349): taurine uptake ABC transporter, permease protein [K15552]
- tauB (ECOK1_0348): taurine ABC transporter, ATP-binding protein [K10831; EC 7.6.2.7]
- hisQ (ECOK1_1003): ABC transporter, periplasmic substrate-binding protein, aliphatic sulfonates family [K15553]
- ssuC (ECOK1_1001): putative sulfonate ABC transporter, permease protein [K15554]
- ssuB (ECOK1_1000): ABC transporter, ATP-binding protein [K15555; EC 7.6.2.14]

[Compounds on the reference map, across all species]
Acetate; 3'-Phosphoadenylyl sulfate; Adenosine 3',5'-bisphosphate; Sulfate; L-Serine; Sulfur; Sulfite; L-Cysteine; L-Homocysteine; Adenylyl sulfate; L-Homoserine; Hydrogen sulfide; Thiosulfate; Cystathionine; O-Acetyl-L-serine; O-Acetyl-L-homoserine; O-Succinyl-L-homoserine; Trithionate

Name of this pathway: Sulfur metabolism - Escherichia coli O18:K1:H7 IHE3034 (ExPEC)
KEGG pathway eih00920
Class: Metabolism > Energy metabolism

[Modules complete in this genome]
- Cysteine biosynthesis, serine => cysteine (M00021)
- Assimilatory sulfate reduction, sulfate => H2S (M00176)
